One subsystem of R_reduced_model_CF_ZeLa_P4_Bio145 (LewisLabUCSD/iCHO3K), a genome-scale metabolic model of an organism or community that the file does not name: 120 reactions and 122 genes.

1. phosphoethanolamine methyltransferase, EC 2.1.1.103
   s-adenosyl-l-methionine + n-methylethanolaminium phosphate(1-) ⇌ 2 H+ + s-adenosyl-l-homocysteine + phosphodimethylethanolamine  (cytosol)

2. phosphoethanolamine methyltransferase, EC 2.1.1.103
   s-adenosyl-l-methionine + phosphodimethylethanolamine ⇌ s-adenosyl-l-homocysteine + choline phosphate c5h13no4p  (cytosol)

3. Lactosylceramide 4-alpha-galactosyltransferase
   galactosyl glucosyl ceramide + udpgalactose → H+ + udp c9h11n2o12p2 + trihexosyl ceramide  (cytosol)
   Genes: A4galt

4. Alkaline Ceramidase 1 (Acer1) Or Alkaline Ceramidase 3 (Acer3)
   h2o + n-acylsphingosine → r total + sphingosine cytosol  (endoplasmic reticulum)
   Genes: Acer1 or Acer3

5. Alkaline Ceramidase 2 (Acer2) Or Alkaline Ceramidase 3 (Acer3)
   h2o + dihydroceramide → r total + sphinganine  (Golgi apparatus)
   Genes: Acer2 or Acer3

6. Alkaline Ceramidase 3 (Acer3) Or Alkaline Ceramidase 2 (Acer2)
   h2o + phytoceramide → r total + phytosphingosine  (Golgi apparatus)
   Genes: Acer3 or Acer2

7. Alkaline Ceramidase 3 (Acer3)
   h2o + phytoceramide → r total + phytosphingosine  (endoplasmic reticulum)
   Genes: Acer3

8. Arylsulfatase A
   h2o + sulfatide galactocerebroside → H+ + sulfate + d-galactosyl-n-acylsphingosine  (lysosome)
   Genes: Arsa

9. Galactocerebrosidase
   h2o + d-galactosyl-n-acylsphingosine → d-galactose + n-acylsphingosine  (lysosome)
   Genes: Galc

10. N-acylsphingosine amidohydrolase
   h2o + n-acylsphingosine → rtotal c + sphingosine cytosol  (lysosome)
   Genes: Asah1

11. UDP-GlcNac:Betagal Beta-1, 3-N-Acetylglucosaminyltransferase 3, Golgi Apparatus
   udpgalactose + d-glucosyl-n-acylsphingosine → H+ + udp c9h11n2o12p2 + galactosyl glucosyl ceramide  (Golgi apparatus)
   Genes: B3gnt3

12. Lactosylceramide 4-alpha-galactosyltransferase
   udpgalactose + galactosyl glucosyl ceramide → H+ + udp c9h11n2o12p2 + trihexosyl ceramide  (Golgi apparatus)
   Genes: A4galt

13. Beta-1,3-galactosyltransferase 3
   udp-n-acetyl-d-galactosamine + trihexosyl ceramide → H+ + udp c9h11n2o12p2 + globoside  (Golgi apparatus)
   Genes: B3galnt1

14. Beta-1,3-galactosyltransferase 5
   udpgalactose + globoside → H+ + udp c9h11n2o12p2 + galactosylgloboside  (Golgi apparatus)
   Genes: B3galt5

15. UDP-GlcNAc:betaGal beta-1,3-N-acetylglucosaminyltransferase 3, Golgi apparatus
   udp-n-acetyl-d-glucosamine + galactosylgloboside → H+ + udp c9h11n2o12p2 + glcnac-gal globoside  (Golgi apparatus)
   Genes: Gcnt3 or LOC100760161 or LOC100764057

16. UDP-GlcNAc:betaGal beta-1,3-N-acetylglucosaminyltransferase 3, Golgi apparatus
   udpgalactose + glcnac-gal globoside → H+ + udp c9h11n2o12p2 + gal-glcnac-gal globoside  (Golgi apparatus)
   Genes: B4galt1 or B4galt2 or B4galt3 or B4galt4

17. Galactoside 2-alpha-L-fucosyltransferase 1
   gdp-l-fucose + galactosylgloboside → H+ + gdp c10h12n5o11p2 + fucosyl galactosylgloboside  (Golgi apparatus)
   Genes: Fut1 or Fut2 or Fut10 or Fut11

18. Beta-galactoside alpha-2,3-sialyltransferase, Golgi apparatus
   cmp-n-acetylneuraminate + galactosylgloboside → H+ + cmp c9h12n3o8p + sialyl galactosylgloboside  (Golgi apparatus)
   Genes: St3gal2

19. Alpha-N-acetylgalactosaminide alpha-2,6-sialyltransferase 2
   cmp-n-acetylneuraminate + sialyl galactosylgloboside → H+ + cmp c9h12n3o8p + sialyl (1,3) sialyl (2,6) galactosylgloboside  (Golgi apparatus)
   Genes: LOC113836690

20. Alpha-N-acetylgalactosaminide alpha-2,6-sialyltransferase 2
   cmp-n-acetylneuraminate + sialyl galactosylgloboside → H+ + cmp c9h12n3o8p + sialyl (2,3) sialyl (2,6) galactosylgloboside  (Golgi apparatus)
   Genes: LOC113836690

21. Beta-galactoside alpha-2,3-sialyltransferase
   cmp-n-acetylneuraminate + sialyl galactosylgloboside → H+ + cmp c9h12n3o8p + disialyl galactosylgloboside  (Golgi apparatus)
   Genes: St8sia1

22. globoside alpha-1,3-N-acetylgalactosaminyltransferase 1
   udp-n-acetyl-d-galactosamine + globoside → H+ + udp c9h11n2o12p2 + alpha galnac globoside  (Golgi apparatus)
   Genes: Gbgt1

23. Beta-1,4 N-acetylgalactosaminyltransferase
   udp-n-acetyl-d-galactosamine + galactosyl glucosyl ceramide → H+ + udp c9h11n2o12p2 + gibberellin a2  (Golgi apparatus)
   Genes: B4galnt1

24. Beta-1,3-galactosyltransferase 4
   udpgalactose + gibberellin a2 → H+ + udp c9h11n2o12p2 + gibberellin a1(1-)  (Golgi apparatus)
   Genes: B3galt4

25. CMP-N-acetylneuraminate-beta-galactosamide-alpha-2,3-sialyltransferase, Golgi apparatus
   cmp-n-acetylneuraminate + gibberellin a1(1-) → H+ + cmp c9h12n3o8p + gm1b  (Golgi apparatus)
   Genes: St3gal2

26. Alpha-N-acetylgalactosaminide alpha-2,6-sialyltransferase 3
   cmp-n-acetylneuraminate + gm1b → H+ + cmp c9h12n3o8p + n-acetylneuraminosyl-d-galactosyl-n-acetyl-d-galactosaminyl-(n-acetylneuraminosyl)-d-galactosyl-d-glucosylceramide dianion  (Golgi apparatus)
   Genes: St6galnac3 or St6galnac6 or St6galnac5 or St6galnac4

27. Alpha-N-acetylgalactosaminide alpha-2,6-sialyltransferase 2
   cmp-n-acetylneuraminate + n-acetylneuraminosyl-d-galactosyl-n-acetyl-d-galactosaminyl-(n-acetylneuraminosyl)-d-galactosyl-d-glucosylceramide dianion → H+ + cmp c9h12n3o8p + gt1aalpha  (Golgi apparatus)
   Genes: LOC113836690

28. Alpha-N-acetylgalactosaminide alpha-2,6-sialyltransferase 2
   cmp-n-acetylneuraminate + gt1aalpha → H+ + cmp c9h12n3o8p + gq1balpha  (Golgi apparatus)
   Genes: St8sia1

29. Beta-galactoside alpha-2,3-sialyltransferase
   cmp-n-acetylneuraminate + n-acetylneuraminosyl-d-galactosyl-n-acetyl-d-galactosaminyl-(n-acetylneuraminosyl)-d-galactosyl-d-glucosylceramide dianion → H+ + cmp c9h12n3o8p + gt1a  (Golgi apparatus)
   Genes: St8sia5

30. Beta-galactoside alpha-2,3-sialyltransferase
   cmp-n-acetylneuraminate + gm1b → H+ + cmp c9h12n3o8p + gd1c  (Golgi apparatus)
   Genes: St8sia5

31. Alpha-N-acetylgalactosaminide alpha-2,6-sialyltransferase 2
   cmp-n-acetylneuraminate + gibberellin a2 → H+ + cmp c9h12n3o8p + gm2alpha  (Golgi apparatus)
   Genes: LOC113836690

32. UDP-GlcNAc:betaGal beta-1,3-N-acetylglucosaminyltransferase 3, Golgi apparatus
   udpgalactose + gm2alpha → H+ + udp c9h11n2o12p2 + gm1alpha  (Golgi apparatus)
   Genes: B3galt4

33. Alpha-N-acetylgalactosaminide alpha-2,6-sialyltransferase 2
   cmp-n-acetylneuraminate + gm1alpha → H+ + cmp c9h12n3o8p + gd1beta  (Golgi apparatus)
   Genes: LOC113836690

34. Lactosylceramide alpha-2,3-sialyltransferase, Golgi apparatus
   galactosyl glucosyl ceramide + cmp-n-acetylneuraminate → H+ + cmp c9h12n3o8p + alpha-n-acetylneuraminosyl-(2->3)-beta-d-galactosyl-(1->4)-beta-d-glucosylceramide(1-); gm3  (Golgi apparatus)
   Genes: St3gal5

35. Beta-1,4 N-acetylgalactosaminyltransferase
   udp-n-acetyl-d-galactosamine + alpha-n-acetylneuraminosyl-(2->3)-beta-d-galactosyl-(1->4)-beta-d-glucosylceramide(1-); gm3 → H+ + udp c9h11n2o12p2 + n-acetyl-beta-d-galactosaminyl-(1->4)-[alpha-n-acetylneuraminosyl-(2->3)]-beta-d-galactosyl-beta-d-glucosyl-(1<->1)-ceramide anion  (Golgi apparatus)
   Genes: B4galnt1

36. Beta-1,3-galactosyltransferase 4
   udpgalactose + n-acetyl-beta-d-galactosaminyl-(1->4)-[alpha-n-acetylneuraminosyl-(2->3)]-beta-d-galactosyl-beta-d-glucosyl-(1<->1)-ceramide anion → H+ + udp c9h11n2o12p2 + ganglioside gm1  (Golgi apparatus)
   Genes: B3galt4

37. CMP-N-acetylneuraminate-beta-galactosamide-alpha-2,3-sialyltransferase, Golgi apparatus
   cmp-n-acetylneuraminate + ganglioside gm1 → H+ + cmp c9h12n3o8p + n-acetylneuraminosyl-d-galactosyl-n-acetyl-d-galactosaminyl-(n-acetylneuraminosyl)-d-galactosyl-d-glucosylceramide dianion  (Golgi apparatus)
   Genes: St3gal2

38. Beta-galactoside alpha-2,3-sialyltransferase
   cmp-n-acetylneuraminate + alpha-n-acetylneuraminosyl-(2->3)-beta-d-galactosyl-(1->4)-beta-d-glucosylceramide(1-); gm3 → H+ + cmp c9h12n3o8p + gd3  (Golgi apparatus)
   Genes: St8sia1

39. Beta-1,4 N-acetylgalactosaminyltransferase
   udp-n-acetyl-d-galactosamine + gd3 → H+ + udp c9h11n2o12p2 + gd2  (Golgi apparatus)
   Genes: B4galnt1

40. Beta-1,3-galactosyltransferase 4
   udpgalactose + gd2 → H+ + udp c9h11n2o12p2 + gd1b  (Golgi apparatus)
   Genes: B3galt4

41. CMP-N-acetylneuraminate-beta-galactosamide-alpha-2,3-sialyltransferase, Golgi apparatus
   cmp-n-acetylneuraminate + gd1b → H+ + cmp c9h12n3o8p + gt1b  (Golgi apparatus)
   Genes: St3gal2

42. sialytransferase 7 ((alpha-N-acetylneuraminyl 2,3-betagalactosyl-1,3)-N-acetyl galactosaminide alpha-2,6-sialytransferase) F
   cmp-n-acetylneuraminate + gt1b → H+ + cmp c9h12n3o8p + gq1balpha  (Golgi apparatus)
   Genes: St6galnac6

43. Beta-galactoside alpha-2,3-sialyltransferase
   cmp-n-acetylneuraminate + gt1b → H+ + cmp c9h12n3o8p + gq1b  (Golgi apparatus)
   Genes: St8sia5

44. Ganglioside O-acetylation
   acetyl-coa + gd3 → CoA + 9-o-acetylated gd3  (Golgi apparatus)
   Genes: Slc33a1

45. Beta-galactoside alpha-2,3-sialyltransferase
   cmp-n-acetylneuraminate + gd3 → H+ + cmp c9h12n3o8p + gt3  (Golgi apparatus)
   Genes: St8sia5

46. Beta-1,4 N-acetylgalactosaminyltransferase
   udp-n-acetyl-d-galactosamine + gt3 → H+ + udp c9h11n2o12p2 + gt2  (Golgi apparatus)
   Genes: B4galnt1

47. Beta-1,3-galactosyltransferase 4
   udpgalactose + gt2 → H+ + udp c9h11n2o12p2 + gt1c  (Golgi apparatus)
   Genes: B3galt4

48. Alpha-N-acetylgalactosaminide alpha-2,6-sialyltransferase 2
   cmp-n-acetylneuraminate + gt1c → H+ + cmp c9h12n3o8p + gq1c  (Golgi apparatus)
   Genes: LOC100754088 or St3gal2

49. Alpha-N-acetylgalactosaminide alpha-2,6-sialyltransferase 2
   cmp-n-acetylneuraminate + gq1c → H+ + cmp c9h12n3o8p + gp1c  (Golgi apparatus)
   Genes: St8sia3

50. Beta-galactoside alpha-2,3-sialyltransferase
   cmp-n-acetylneuraminate + gq1c → H+ + cmp c9h12n3o8p + gp1c alpha  (Golgi apparatus)
   Genes: St8sia5

51. Ganglioside O-acetylation
   acetyl-coa + gt3 → CoA + 9-o-acetylated gt3  (Golgi apparatus)
   Genes: Slc33a1

52. Beta-Galactosidase, Lysosomal
   h2o + gd1b → d-galactose + gd2  (lysosome)
   Genes: Glb1

53. Hexosaminidase A, Lysosomal
   h2o + gd2 → n-acetyl-d-galactosamine + gd3  (lysosome)
   Genes: (Hexa and LOC100756663) or LOC100756951 or LOC100766960

54. Galactosylceramide sulfotransferase
   d-galactosyl-n-acylsphingosine + 3'-phosphoadenosine 5'-phosphosulfate; (2r,3s,4r,5r)-5-(6-amino-9h-purin-9-yl)-4-hydroxy-2-({[(sulfonatooxy)phosphinato]oxy}methyl)oxolan-3-yl phosphate → H+ + adenosine 3',5'-bismonophosphate + sulfatide galactocerebroside  (Golgi apparatus)
   Genes: Gal3st1

55. Galactosylceramide sulfotransferase, EC 2.8.2.11
   digalactosylceramide + 3'-phosphoadenosine 5'-phosphosulfate; (2r,3s,4r,5r)-5-(6-amino-9h-purin-9-yl)-4-hydroxy-2-({[(sulfonatooxy)phosphinato]oxy}methyl)oxolan-3-yl phosphate → H+ + adenosine 3',5'-bismonophosphate + digalactosylceramidesulfate  (Golgi apparatus)
   Genes: Gal3st1 or Gal3st2

56. Ganglioside O-acetylation
   acetyl-coa + gd3 → CoA + 9-o-acetylated gd3  (cytosol)
   Genes: Slc33a1

57. Ganglioside O-acetylation
   acetyl-coa + gt3 → CoA + 9-o-acetylated gt3  (cytosol)
   Genes: Slc33a1

58. galactosidase, alpha
   h2o + digalactosylceramide → d-galactose + d-galactosyl-n-acylsphingosine  (lysosome)
   Genes: Gla

59. N-acetylgalactosaminidase, beta-
   H+ + udp c9h11n2o12p2 + beta galnac globoside → udp-n-acetyl-d-galactosamine + globoside  (lysosome)

60. N-acetylgalactosaminidase, alpha-
   H+ + udp c9h11n2o12p2 + alpha galnac globoside → udp-n-acetyl-d-galactosamine + globoside  (lysosome)
   Genes: Naga

61. Sialidase, Lysosomal (Neu1)
   h2o + alpha-n-acetylneuraminosyl-(2->3)-beta-d-galactosyl-(1->4)-beta-d-glucosylceramide(1-); gm3 → n-acetylneuraminate + galactosyl glucosyl ceramide  (lysosome)
   Genes: Glb1 and Neu1 and Ctsa and Galns

62. Beta-galactosidase
   h2o + galactosyl glucosyl ceramide → d-galactose + d-glucosyl-n-acylsphingosine  (lysosome)
   Genes: (Galns and Glb1 and Ctsa) or (Glb1 and Ctsa)

63. Glucosylceramidase
   h2o + d-glucosyl-n-acylsphingosine → d-glucose + n-acylsphingosine  (lysosome)
   Genes: Gba1

64. Sialidase, Cytosol (Neu2)
   h2o + n-acetylneuraminosyl-d-galactosyl-n-acetyl-d-galactosaminyl-(n-acetylneuraminosyl)-d-galactosyl-d-glucosylceramide dianion → n-acetylneuraminate + ganglioside gm1  (cytosol)
   Genes: Neu2

65. Sialidase, Cytosol (Neu2)
   h2o + ganglioside gm1 → n-acetylneuraminate + gibberellin a1(1-)  (cytosol)
   Genes: Neu2

66. Sialidase, Cytosol (Neu2)
   h2o + gt1b → n-acetylneuraminate + gd1b  (cytosol)
   Genes: Neu2

67. Sialidase, Cytosol (Neu2)
   h2o + gd1b → n-acetylneuraminate + ganglioside gm1  (cytosol)
   Genes: Neu2

68. Sialidase, Cytosol (Neu2)
   h2o + n-acetyl-beta-d-galactosaminyl-(1->4)-[alpha-n-acetylneuraminosyl-(2->3)]-beta-d-galactosyl-beta-d-glucosyl-(1<->1)-ceramide anion → n-acetylneuraminate + gibberellin a2  (cytosol)
   Genes: Neu2

69. Sialidase, Plasma Membrane (Neu3)
   h2o + n-acetylneuraminosyl-d-galactosyl-n-acetyl-d-galactosaminyl-(n-acetylneuraminosyl)-d-galactosyl-d-glucosylceramide dianion → ganglioside gm1 + n-acetylneuraminate  (extracellular space)
   Genes: Neu3

70. Sialidase, Plasma Membrane (Neu3)
   h2o + gq1b → n-acetylneuraminate + gt1b  (extracellular space)
   Genes: Neu3

71. Sialidase, Plasma Membrane (Neu3)
   h2o + gt1b → n-acetylneuraminate + gd1b  (extracellular space)
   Genes: Neu3

72. Sialidase, Plasma Membrane (Neu3)
   h2o + gd1b → ganglioside gm1 + n-acetylneuraminate  (extracellular space)
   Genes: Neu3

73. Sialidase, Plasma Membrane (Neu3)
   h2o + gd2 → n-acetyl-beta-d-galactosaminyl-(1->4)-[alpha-n-acetylneuraminosyl-(2->3)]-beta-d-galactosyl-beta-d-glucosyl-(1<->1)-ceramide anion + n-acetylneuraminate  (extracellular space)
   Genes: Neu3

74. Hexosaminidase A, Plasma Membrane
   h2o + n-acetyl-beta-d-galactosaminyl-(1->4)-[alpha-n-acetylneuraminosyl-(2->3)]-beta-d-galactosyl-beta-d-glucosyl-(1<->1)-ceramide anion → n-acetyl-d-galactosamine + alpha-n-acetylneuraminosyl-(2->3)-beta-d-galactosyl-(1->4)-beta-d-glucosylceramide(1-); gm3  (extracellular space)
   Genes: (Hexa and LOC100756663) or LOC100756951 or (LOC100766960 and Gm2a)

75. Sialidase, Plasma Membrane (Neu3)
   h2o + alpha-n-acetylneuraminosyl-(2->3)-beta-d-galactosyl-(1->4)-beta-d-glucosylceramide(1-); gm3 → galactosyl glucosyl ceramide + n-acetylneuraminate  (extracellular space)
   Genes: Neu3

76. Beta-Galactosidase, Plasma Membrane
   h2o + galactosyl glucosyl ceramide → d-galactose + d-glucosyl-n-acylsphingosine  (extracellular space)
   Genes: Glb1

77. Beta-Glucosidase, Plasma Membrane (Gba2)
   h2o + d-glucosyl-n-acylsphingosine → d-glucose + n-acylsphingosine  (extracellular space)
   Genes: Gba2

78. Sphingomyelin Synthase 2
   phosphatidylcholine + n-acylsphingosine → Diacylglycerol + sphingomyelin betaine  (extracellular space)
   Genes: Sgms2

79. sphingomyelin phosphodiesterase
   h2o + sphingomyelin betaine → H+ + n-acylsphingosine + choline phosphate c5h13no4p  (extracellular space)
   Genes: Enpp7

80. Alpha-N-Acetylneuraminate Alpha-2, 8-Sialyltransferase
   alpha-n-acetylneuraminosyl-(2->3)-beta-d-galactosyl-(1->4)-beta-d-glucosylceramide(1-); gm3 + cytidine-5'-monophosphate-n-acetyl-beta-neuraminate → H+ + cmp c9h12n3o8p + gd3  (extracellular space)
   Genes: St8sia4

81. Sialidase, Plasma Membrane (Neu3)
   h2o + gd3 → alpha-n-acetylneuraminosyl-(2->3)-beta-d-galactosyl-(1->4)-beta-d-glucosylceramide(1-); gm3 + n-acetylneuraminate  (extracellular space)
   Genes: Neu3

82. Sialidase, Nucleus (Neu3 Or Neu1)
   h2o + n-acetylneuraminosyl-d-galactosyl-n-acetyl-d-galactosaminyl-(n-acetylneuraminosyl)-d-galactosyl-d-glucosylceramide dianion → n-acetylneuraminate + ganglioside gm1  (nucleus)
   Genes: Neu3 or Neu1

83. Sialidase, Plasma Membrane (Neu3)
   h2o + gm1b → n-acetylneuraminate + gibberellin a1(1-)  (extracellular space)
   Genes: Neu3

84. sphingoid base-phosphate phosphatase (sphinganine 1-phosphatase), endoplasmic reticulum, EC 3.1.3, 3.1.3.-, 3.1.3.4
   h2o + sphinganine 1 phosphate c18h39no5p → phosphate + sphinganine c18h40no2  (endoplasmic reticulum)
   Genes: Sgpp1 or Sgpp2

85. Sphingosine 1-phosphate phosphatase (extracellular)
   h2o + sphingosine 1-phosphate → phosphate + sphingosine  (extracellular space)

86. sphingoid base-phosphate phosphatase (sphinganine 1-phosphatase), endoplasmic reticulum, EC 3.1.3.4
   h2o + sphingosine 1-phosphate → phosphate + sphingosine cytosol  (endoplasmic reticulum)
   Genes: Sgpp1 or Sgpp2

87. serine C-palmitoyltransferase, EC 2.3.1.50
   H+ + l-serine + palmitoyl-coa (n-c16:0coa) → co2 + CoA + 3 dehydrosphinganine c18h38no2  (cytosol)
   Genes: (Sptlc1 and Sptlc2) or (Sptlc1 and Sptlc3)

88. 3-Dehydrosphinganine reductase, EC 1.1.1.102
   H+ + NADPH + 3 dehydrosphinganine c18h38no2 → NADP+ + sphinganine c18h40no2  (cytosol)
   Genes: Kdsr

89. dihydrosphingosine N-acyltransferase
   rtotalcoa c + sphinganine c18h40no2 → H+ + CoA + dihydroceramide  (cytosol)
   Genes: Cers3

90. Sphingolipid C-4 Hydroxylase (Des2)
   H+ + o2 + NADPH + dihydroceramide → h2o + NADP+ + phytoceramide  (cytosol)
   Genes: Degs2

91. dihydroceramide desaturase
   NADP+ + dihydroceramide → H+ + NADPH + n-acylsphingosine  (cytosol)
   Genes: Degs1 or Degs2

92. Ceramide kinase
   atp c10h12n5o13p3 + n-acylsphingosine → H+ + adp c10h12n5o10p2 + ceramide 1-phosphate(2-)  (cytosol)
   Genes: Cerk

93. Sphingosine N-Acyltransferase
   H+ + CoA + n-acylsphingosine → sphingosine cytosol + rtotal2coa c  (cytosol)
   Genes: Cers4 or Cers5 or Cers2 or Cers3 or Cers6 or Cers1

94. Sphingosine N-Acyltransferase
   sphinganine c18h40no2 + rtotal2coa c → H+ + CoA + dihydroceramide  (cytosol)
   Genes: Cers4 or Cers5 or Cers2 or Cers3 or Cers6 or Cers1

95. dihydroceramide desaturase
   FAD + dihydroceramide → FADH2 + n-acylsphingosine  (cytosol)
   Genes: LOC100760423 or Degs2

96. Sphingomyelin synthase (cho)
   phosphatidylcholine + n-acylsphingosine → Diacylglycerol + sphingomyelin betaine  (cytosol)
   Genes: Sgms1 or Sgms2

97. Sphingomyelin Phosphodiesterase
   h2o + sphingomyelin betaine → H+ + n-acylsphingosine + choline phosphate c5h13no4p  (cytosol)
   Genes: Smpd3 or Smpd2 or Smpd4 or Smpd1 or Enpp7

98. Ceramide Glucosyltransferase, EC 2.4.1.80
   udpglucose + n-acylsphingosine → H+ + udp c9h11n2o12p2 + d-glucosyl-n-acylsphingosine  (cytosol)
   Genes: Ugcg

99. Glucosylceramidase
   h2o + d-glucosyl-n-acylsphingosine → d-glucose + n-acylsphingosine  (cytosol)
   Genes: Gba1 or Gba2

100. sphingomyelin deacylase
   h2o + sphingomyelin betaine → rtotal c + sphingosylphosphorylcholine  (cytosol)

101. sphingomyelinase
   h2o + sphingosylphosphorylcholine → H+ + choline phosphate c5h13no4p + sphingosine cytosol  (cytosol)
   Genes: Smpd2

102. sphingosine kinase 2, EC 2.7.1.91
   atp c10h12n5o13p3 + sphingosine cytosol → H+ + adp c10h12n5o10p2 + sphingosine 1-phosphate  (cytosol)
   Genes: Sphk2 or Sphk1

103. sphinganine-1-phosphate palmitaldehyde-lyase
   sphingosine 1-phosphate → ethanolamine phosphate c2h7no4p + hexadecenal  (cytosol)
   Genes: Sgpl1

104. hexadecanal:NADP+ delta2-oxidoreductase
   H+ + NADPH + hexadecenal → NADP+ + hexadecanal c16h32o  (cytosol)

105. Sphingosine 1-phosphate phosphatase, EC 3.1.3.4
   h2o + sphingosine 1-phosphate → phosphate + sphingosine cytosol  (cytosol)

106. HMR_0715
   H+ + o2 + NADPH + dihydroceramide → h2o + NADP+ + phytoceramide-pool  (cytosol)
   Genes: Degs2

107. Phytoceramide Amidohydrolase
   H+ + h2o + phytoceramide-pool → r total 2 position + phytosphingosine  (cytosol)
   Genes: Acer3 or Asah1 or Acer1 or Acer2 or Asah2

108. Ceramidase
   H+ + h2o + dihydroceramide ⇌ sphinganine c18h40no2 + r total 2 position  (cytosol)
   Genes: Acer3 or Asah1 or Acer1 or Acer2 or Asah2

109. sphingolipid long chain base kinase (sphinganine), EC 2.7.1.91
   atp c10h12n5o13p3 + sphinganine c18h40no2 → H+ + adp c10h12n5o10p2 + sphinganine 1 phosphate c18h39no5p  (cytosol)
   Genes: Sphk2 or Sphk1

110. 3-sn-phosphatidate phosphohydrolase Sphingolipid metabolism EC:3.1.3.4
   h2o + sphinganine 1 phosphate c18h39no5p → phosphate + sphinganine c18h40no2  (cytosol)
   Genes: Sgpp1 or Sgpp2

111. Sphingosine Kinase 1
   atp c10h12n5o13p3 + phytosphingosine → H+ + adp c10h12n5o10p2 + phytosphingosine-1-phosphate  (cytosol)
   Genes: Sphk1

112. RE2675
   H+ + NADH + o2 + dihydroceramide → 2 h2o + NAD+ + n-acylsphingosine  (cytosol)
   Genes: Degs1

113. Sphingosine-1-phosphate lyase
   h2o + sphingosine 1-phosphate → H+ + hexadecanoate (n-c16:0) + ethanolamine phosphate c2h7no4p  (endoplasmic reticulum)
   Genes: Sgpl1

114. sphingomyelin phosphodiesterase 3, neutral membrane (neutral sphingomyelinase II)
   h2o + sphingomyelin betaine → H+ + choline phosphate c5h13no4p + n-acylsphingosine  (lysosome)
   Genes: Smpd1

115. Sphingosine Kinase 2
   atp c10h12n5o13p3 + sphingosine → H+ + adp c10h12n5o10p2 + sphingosine 1-phosphate  (nucleus)
   Genes: Sphk2

116. Sphingosine Kinase 2
   atp c10h12n5o13p3 + sphinganine → H+ + adp c10h12n5o10p2 + (2s,3r)-2-azaniumyl-3-hydroxyoctadecyl phosphate  (nucleus)
   Genes: Sphk2

117. Ceramide glucosyltransferase
   udpglucose + n-acylsphingosine → H+ + udp c9h11n2o12p2 + d-glucosyl-n-acylsphingosine  (endoplasmic reticulum)
   Genes: Ugcg

118. HMR 0765
   d-glucosyl-n-acylsphingosine + udpgalactose → H+ + udp c9h11n2o12p2 + galactosyl glucosyl ceramide  (endoplasmic reticulum)
   Genes: Glt8d1 or B4galt7 or Pigv or Pigb or Pomgnt1 or B4galt1 or Uggt2 or Galntl5 or Galnt7 or B4galt2 or A4gnt or B4galt6 or Glt8d2 or B4galt4 or LOC100760777 or Stt3a or Uggt1 or B4galnt3 or Pigm or Ogt or Gbgt1 or B3gnt7 or B4galt5 or B4galt3 or B3galt2 or B3galnt2 or Poglut1 or Stt3b or B4galnt2 or Mgat5b or B3gnt2 or B3galt1 or Fut9 or Fut10 or B3gntl1 or B3gnt4 or B3gnt5 or B3gnt8 or B3gnt3 or Fut7 or B3galt5 or B3glct or Fut4 or Fut11 or B3gnt6 or LOC100761532 or Mgat4d or B3gnt9 or Alg1

119. sphingomyelin phosphodiesterase 3, neutral membrane (neutral sphingomyelinase II)
   h2o + sphingomyelin betaine → H+ + n-acylsphingosine + choline phosphate c5h13no4p  (Golgi apparatus)
   Genes: Smpd3

120. Sphingomyelin Synthase 1 Or Sphingomyelin Synthase 2
   n-acylsphingosine + phosphatidylcholine → sphingomyelin betaine + Diacylglycerol  (Golgi apparatus)
   Genes: Sgms2 or Sgms1

Genes: Sgpl1, Kdsr, A4galt, Acer1, Acer3, Acer2, Arsa, Asah1, B3galnt1, B3galt4, B3galt5, Gcnt3, LOC100760161, LOC100764057, B4galt1, B4galt2, B4galt3, B4galt4, B3gnt3, Glb1, Cerk, Degs2, Degs1, LOC100760423, Cers3, Fut1, Fut2, Fut10, Fut11, Gal3st1, Gal3st2, Galc, B4galnt1, Slc33a1, Gba1, Gba2, Gbgt1, Gla, Galns, Ctsa, Hexa, LOC100756663, LOC100756951, LOC100766960, Gm2a, Asah2, Cers4, Cers5, Cers2, Cers6, Cers1, Glt8d1, B4galt7, Pigv, Pigb, Pomgnt1, Uggt2, Galntl5, Galnt7, A4gnt, B4galt6, Glt8d2, LOC100760777, Stt3a, Uggt1, B4galnt3, Pigm, Ogt, B3gnt7, B4galt5, B3galt2, B3galnt2, Poglut1, Stt3b, B4galnt2, Mgat5b, B3gnt2, B3galt1, Fut9, B3gntl1, B3gnt4, B3gnt5, B3gnt8, Fut7, B3glct, Fut4, B3gnt6, LOC100761532, Mgat4d, B3gnt9, Alg1, Naga, Neu1, Neu2, Neu3, Sgpp1, Sgpp2, Sptlc1, Sptlc2, Sptlc3, St3gal2, St3gal5, Sphk2, Sphk1, Smpd3, Smpd1, Smpd2, Smpd4, Enpp7, Sgms1, Sgms2, LOC113836690, St8sia1, LOC100754088, St8sia3, St6galnac3, St6galnac6, St6galnac5, St6galnac4, St8sia4, St8sia5, Ugcg

Subsystem: SPHINGOLIPID METABOLISM